Murein Recycling in Ruminococcus bromii YE282
Subsystem of EMBL GEMs Ruminococcus bromii YE282, a genome-scale metabolic model of Ruminococcus bromii YE282. It holds 3 reactions and 2 genes.
The model file names no subsystems; reactions are grouped by the subsystem or pathway that their identifiers have in BiGG, VMH, KEGG or MetaCyc, so a group may be only a fragment of its pathway.

reaction | equation | compartment | EC | gene rule | PMID
MDDEP1pp: Murein D,D-endopeptidase (murein4px4p) (periplasm) | H2O + Two disacharide linked murein units, tetrapeptide corsslinked tetrapeptide (A2pm->D-ala) (middle of chain) → Two linked disacharide tetrapeptide murein units (uncrosslinked, middle of chain) | periplasm | - | - | -
MLTGY1pp: Murein lytic transglycosylase (murein4p4p) (periplasm) | Two linked disacharide tetrapeptide murein units (uncrosslinked, middle of chain) → 2 N-Acetyl-D-glucosamine(anhydrous)N-Acetylmuramyl-tetrapeptide | periplasm | - | WP_092976718.1 | -
AGM4PApp: N-Acetyl-D-glucosamine(anhydrous)N-Acetylmuramyl-tetrapeptide amidase (periplasm) | N-Acetyl-D-glucosamine(anhydrous)N-Acetylmuramyl-tetrapeptide + H2O → L-alanine-D-glutamate-meso-2,6-diaminoheptanedioate-D-alanine + N-Acetyl-D-glucosamine(anhydrous)N-Acetylmuramic acid | periplasm | - | WP_092978302.1 | -